Pathway: 2-Oxocarboxylic acid metabolism - Burkholderia stagnalis
KEGG pathway bstg01210
Organism: Burkholderia stagnalis (Prokaryotes > Bacteria > Betaproteobacteria > Burkholderia)
The steps and any description are KEGG's general ones. This genome's genes are matched to them by orthology.
Class: Pathway map

2-Oxocarboxylic acids, also called 2-oxo acids and alpha-keto acids, are the most elementary set of metabolites that includes pyruvate (2-oxopropanoate), 2-oxobutanoate, oxaloacetate (2-oxosuccinate) and 2-oxoglutarate. This diagram illustrates the architecture of chain extension and modification reaction modules for 2-oxocarboxylic acids. The chain extension module RM001 is a tricarboxylic pathway where acetyl-CoA derived carbon is used to extend the chain length by one. The chain modification modules RM002 (including RM032) and RM033, together with a reductive amination step (RC00006 or RC00036), generate basic and branched-chain amino acids, respectively. The modification module RM030 is used in the biosynthesis of glucosinolates, a class of plant secondary metabolites, for conversion to oxime followed by addition of thio-glucose moiety. Furthermore, the chain extension from 2-oxoadipate to 2-oxosuberate is followed by coenzyme B biosynthesis in methonogenic archaea.

## Valine/isoleucine biosynthesis, pyruvate => valine / 2-oxobutanoate => isoleucine (module M00019, complete in this genome)
Step 1: Pyruvate => (S)-2-Acetolactate. (S)-2-Acetolactate + CO2 <=> 2 Pyruvate (R00226, EC 2.2.1.6). Catalysed by acetolactate synthase I/II/III large subunit: WT74_00820, WT74_11980, WT74_22390, WT74_23125, WT74_28395; acetolactate synthase I/III small subunit: WT74_11975.
Step 2: (S)-2-Acetolactate <=> 3-Hydroxy-3-methyl-2-oxobutanoic acid (R05071, EC 1.1.1.86). Catalysed by ketol-acid reductoisomerase: WT74_11970.
Step 3: 3-Hydroxy-3-methyl-2-oxobutanoic acid => (R)-2,3-Dihydroxy-3-methylbutanoate. (R)-2,3-Dihydroxy-3-methylbutanoate + NADP+ <=> 3-Hydroxy-3-methyl-2-oxobutanoic acid + NADPH + H+ (R04440, EC 1.1.1.86). Catalysed by ketol-acid reductoisomerase: WT74_11970.
* Alternative to steps 2-3: (S)-2-Acetolactate => (R)-2,3-Dihydroxy-3-methylbutanoate. (R)-2,3-Dihydroxy-3-methylbutanoate + NADP+ <=> (S)-2-Acetolactate + NADPH + H+ (R04439, EC 1.1.1.86). Catalysed by ketol-acid reductoisomerase: WT74_11970.
Step 4: (R)-2,3-Dihydroxy-3-methylbutanoate => 3-Methyl-2-oxobutanoic acid. (R)-2,3-Dihydroxy-3-methylbutanoate <=> 3-Methyl-2-oxobutanoic acid + H2O (R04441, EC 4.2.1.9). Catalysed by dihydroxy-acid dehydratase: WT74_13185, WT74_27775.
Step 5: 3-Methyl-2-oxobutanoic acid <=> L-Valine. L-Valine + 2-Oxoglutarate <=> 3-Methyl-2-oxobutanoic acid + L-Glutamate (R01214, EC 2.6.1.42). Catalysed by branched-chain amino acid aminotransferase: WT74_13970.
Step 6: New starting compound: 2-Oxobutanoate => (S)-2-Aceto-2-hydroxybutanoate. Pyruvate + 2-Oxobutanoate <=> (S)-2-Aceto-2-hydroxybutanoate + CO2 (R08648, EC 2.2.1.6). Catalysed by acetolactate synthase I/II/III large subunit: WT74_00820, WT74_11980, WT74_22390, WT74_23125, WT74_28395; acetolactate synthase I/III small subunit: WT74_11975.
Step 7: (S)-2-Aceto-2-hydroxybutanoate <=> (R)-3-Hydroxy-3-methyl-2-oxopentanoate (R05069, EC 1.1.1.86). Catalysed by ketol-acid reductoisomerase: WT74_11970.
Step 8: (R)-3-Hydroxy-3-methyl-2-oxopentanoate => (R)-2,3-Dihydroxy-3-methylpentanoate. (R)-2,3-Dihydroxy-3-methylpentanoate + NADP+ <=> (R)-3-Hydroxy-3-methyl-2-oxopentanoate + NADPH + H+ (R05068, EC 1.1.1.86). Catalysed by ketol-acid reductoisomerase: WT74_11970.
Step 9: (R)-2,3-Dihydroxy-3-methylpentanoate => (S)-3-Methyl-2-oxopentanoic acid. (R)-2,3-Dihydroxy-3-methylpentanoate <=> (S)-3-Methyl-2-oxopentanoic acid + H2O (R05070, EC 4.2.1.9). Catalysed by dihydroxy-acid dehydratase: WT74_13185, WT74_27775.
Step 10: (S)-3-Methyl-2-oxopentanoic acid <=> L-Isoleucine. L-Isoleucine + 2-Oxoglutarate <=> (S)-3-Methyl-2-oxopentanoic acid + L-Glutamate (R02199, EC 2.6.1.42). Catalysed by branched-chain amino acid aminotransferase: WT74_13970.

## Citrate cycle, first carbon oxidation, oxaloacetate => 2-oxoglutarate (module M00010, complete in this genome)
Step 1: Oxaloacetate + Acetyl-CoA => Citrate. Citrate + CoA <=> Acetyl-CoA + H2O + Oxaloacetate (R00351, EC 2.3.3.1, 2.3.3.5). Catalysed by citrate synthase: WT74_13520, gltA (WT74_24025); 2-methylcitrate synthase: WT74_32250.
Step 2: Citrate => Isocitrate. Citrate <=> cis-Aconitate + H2O (R01325, EC 4.2.1.3). Catalysed by aconitate hydratase: acnA (WT74_23970), WT74_27475; aconitate hydratase 2 / 2-methylisocitrate dehydratase: WT74_30870. Then: Isocitrate <=> cis-Aconitate + H2O (R01900, EC 4.2.1.3). Catalysed by aconitate hydratase: acnA, WT74_27475; aconitate hydratase 2 / 2-methylisocitrate dehydratase: WT74_30870. Alternatively: Citrate <=> Isocitrate (R01324, EC 4.2.1.3). Catalysed by aconitate hydratase: acnA, WT74_27475; aconitate hydratase 2 / 2-methylisocitrate dehydratase: WT74_30870.
Step 3: Isocitrate => 2-Oxoglutarate. Isocitrate + NADP+ <=> Oxalosuccinate + NADPH + H+ (R01899, EC 1.1.1.42). Catalysed by isocitrate dehydrogenase: WT74_13465, WT74_13470. Then: Oxalosuccinate <=> 2-Oxoglutarate + CO2 (R00268, EC 1.1.1.42). Catalysed by isocitrate dehydrogenase: WT74_13465, WT74_13470. Alternatively: Isocitrate + NADP+ <=> 2-Oxoglutarate + CO2 + NADPH + H+ (R00267, EC 1.1.1.42). Catalysed by isocitrate dehydrogenase: WT74_13465, WT74_13470.

## Ornithine biosynthesis, glutamate => ornithine (module M00028, complete in this genome)
Step 1: L-Glutamate => N-Acetyl-L-glutamate. Acetyl-CoA + L-Glutamate <=> CoA + N-Acetyl-L-glutamate (R00259, EC 2.3.1.1). Catalysed by glutamate N-acetyltransferase / amino-acid N-acetyltransferase: argJ (WT74_02790); amino-acid N-acetyltransferase: WT74_11260.
Step 2: N-Acetyl-L-glutamate => N-Acetyl-L-glutamate 5-phosphate. ATP + N-Acetyl-L-glutamate <=> ADP + N-Acetyl-L-glutamate 5-phosphate (R02649, EC 2.7.2.8). Catalysed by acetylglutamate kinase: WT74_16315, WT74_30800.
Step 3: N-Acetyl-L-glutamate 5-phosphate => N-Acetyl-L-glutamate 5-semialdehyde. N-Acetyl-L-glutamate 5-semialdehyde + Orthophosphate + NADP+ <=> N-Acetyl-L-glutamate 5-phosphate + NADPH + H+ (R03443, EC 1.2.1.38). Catalysed by N-acetyl-gamma-glutamyl-phosphate reductase: WT74_01510, WT74_21130.
Step 4: N-Acetyl-L-glutamate 5-semialdehyde => N-Acetylornithine. N-Acetylornithine + 2-Oxoglutarate <=> N-Acetyl-L-glutamate 5-semialdehyde + L-Glutamate (R02283, EC 2.6.1.11). Catalysed by acetylornithine/N-succinyldiaminopimelate aminotransferase: argD (WT74_13310).
Step 5: N-Acetylornithine => L-Ornithine. N-Acetylornithine + H2O <=> Acetate + L-Ornithine (R00669, EC 3.5.1.16). Catalysed by acetylornithine deacetylase: WT74_10195. Alternatively: N-Acetylornithine + L-Glutamate <=> L-Ornithine + N-Acetyl-L-glutamate (R02282, EC 2.3.1.35). Catalysed by glutamate N-acetyltransferase / amino-acid N-acetyltransferase: argJ.

## Leucine biosynthesis, 2-oxoisovalerate => 2-oxoisocaproate (module M00432, complete in this genome)
Step 1: 3-Methyl-2-oxobutanoic acid + Acetyl-CoA => alpha-Isopropylmalate. alpha-Isopropylmalate + CoA <=> Acetyl-CoA + 3-Methyl-2-oxobutanoic acid + H2O (R01213, EC 2.3.3.13). Catalysed by 2-isopropylmalate synthase: WT74_11950, WT74_14905, WT74_27505.
Step 2: alpha-Isopropylmalate => (2R,3S)-3-Isopropylmalate. alpha-Isopropylmalate <=> 2-Isopropylmaleate + H2O (R03968, EC 4.2.1.33). Catalysed by 3-isopropylmalate/(R)-2-methylmalate dehydratase large subunit: WT74_24190; 3-isopropylmalate/(R)-2-methylmalate dehydratase small subunit: WT74_24200. Then: (2R,3S)-3-Isopropylmalate <=> 2-Isopropylmaleate + H2O (R04001, EC 4.2.1.33). Catalysed by 3-isopropylmalate/(R)-2-methylmalate dehydratase large subunit: WT74_24190; 3-isopropylmalate/(R)-2-methylmalate dehydratase small subunit: WT74_24200.
Step 3: (2R,3S)-3-Isopropylmalate => 4-Methyl-2-oxopentanoate. (2R,3S)-3-Isopropylmalate + NAD+ <=> (2S)-2-Isopropyl-3-oxosuccinate + NADH + H+ (R04426, EC 1.1.1.85). Catalysed by 3-isopropylmalate dehydrogenase: WT74_24205. Then: 4-Methyl-2-oxopentanoate + CO2 <=> (2S)-2-Isopropyl-3-oxosuccinate (R01652). Non-enzymatic.

## Isoleucine biosynthesis, pyruvate => 2-oxobutanoate (module M00535, partly present)
Step 1: Pyruvate => (R)-2-Methylmalate. Reaction R07399. No gene is listed for this step.
Step 2: (R)-2-Methylmalate => 2-Methylmaleate. (R)-2-Methylmalate <=> 2-Methylmaleate + H2O (R03896, EC 4.2.1.35). Catalysed by 3-isopropylmalate/(R)-2-methylmalate dehydratase large subunit: WT74_24190; 3-isopropylmalate/(R)-2-methylmalate dehydratase small subunit: WT74_24200.
Step 3: 2-Methylmaleate => D-erythro-3-Methylmalate. 2-Methylmaleate + H2O <=> D-erythro-3-Methylmalate (R03898, EC 4.2.1.35). Catalysed by 3-isopropylmalate/(R)-2-methylmalate dehydratase large subunit: WT74_24190; 3-isopropylmalate/(R)-2-methylmalate dehydratase small subunit: WT74_24200.
Step 4: D-erythro-3-Methylmalate => 2-Oxobutanoate. 2-Oxobutanoate + CO2 + NADH + H+ <=> D-erythro-3-Methylmalate + NAD+ (R00994, EC 1.1.1.85). Catalysed by 3-isopropylmalate dehydrogenase: WT74_24205.

## Further reactions
* L-Aspartate => 4-Phospho-L-aspartate. ATP + L-Aspartate <=> ADP + 4-Phospho-L-aspartate (R00480, EC 2.7.2.4). Catalysed by aspartate kinase: WT74_10845.
* 4-Phospho-L-aspartate => L-Aspartate 4-semialdehyde. L-Aspartate 4-semialdehyde + Orthophosphate + NADP+ <=> 4-Phospho-L-aspartate + NADPH + H+ (R02291, EC 1.2.1.11). Catalysed by aspartate-semialdehyde dehydrogenase: WT74_24210.
* 2-Oxoglutarate <=> L-Glutamate. L-Alanine + 2-Oxoglutarate <=> Pyruvate + L-Glutamate (R00258, EC 2.6.1.2). Catalysed by alanine-synthesizing transaminase: WT74_09710.
* 2-Oxoglutarate => Succinyl-CoA. 2-Oxoglutarate + CoA + NAD+ <=> Succinyl-CoA + CO2 + NADH + H+ (R08549, EC 1.2.1.105). Catalysed by 2-oxoglutarate dehydrogenase E1 component: sucA (WT74_07620); dihydrolipoyl dehydrogenase: WT74_07630, WT74_11155, WT74_18540; 2-oxoglutarate dehydrogenase E2 component (dihydrolipoamide succinyltransferase): WT74_07625.
* 2-Oxoadipate => Glutaryl-CoA. 2-Oxoadipate + CoA + NAD+ <=> Glutaryl-CoA + CO2 + NADH + H+ (R01933, EC 1.2.1.-). Catalysed by dihydrolipoyl dehydrogenase: WT74_07630, WT74_11155, WT74_18540; 2-oxoglutarate dehydrogenase E2 component (dihydrolipoamide succinyltransferase): WT74_07625.
* 2-Oxoadipate <=> L-2-Aminoadipate. L-2-Aminoadipate + 2-Oxoglutarate <=> 2-Oxoadipate + L-Glutamate (R01939, EC 2.6.1.39). Catalysed by 2-aminoadipate transaminase: WT74_03860, WT74_12405, WT74_21745.
* Pyruvate => Acetyl-CoA. Pyruvate + CoA + NAD+ <=> Acetyl-CoA + CO2 + NADH + H+ (R00209, EC 1.2.1.104). Catalysed by pyruvate dehydrogenase E1 component: aceE (WT74_11165), WT74_21395; dihydrolipoyl dehydrogenase: WT74_07630, WT74_11155, WT74_18540; pyruvate dehydrogenase E2 component (dihydrolipoyllysine-residue acetyltransferase): WT74_09625, WT74_11160.
* 3-Methyl-2-oxobutanoic acid => 2-Methylpropanoyl-CoA. 3-Methyl-2-oxobutanoic acid + CoA + NAD+ <=> 2-Methylpropanoyl-CoA + CO2 + NADH + H+ (R01210, EC 1.2.1.25). Catalysed by 2-oxoisovalerate dehydrogenase E1 component subunit alpha: WT74_14610, WT74_18525; 2-oxoisovalerate dehydrogenase E1 component subunit beta: WT74_14605, WT74_18530; dihydrolipoyl dehydrogenase: WT74_07630, WT74_11155, WT74_18540; 2-oxoisovalerate dehydrogenase E2 component (dihydrolipoyl transacylase): WT74_14600, WT74_18535.
* 2-Oxobutanoate <=> (S)-2-Aminobutanoate. (S)-2-Aminobutanoate + 2-Oxoglutarate <=> 2-Oxobutanoate + L-Glutamate (R10991, EC 2.6.1.42). Catalysed by branched-chain amino acid aminotransferase: WT74_13970.
* (S)-3-Methyl-2-oxopentanoic acid => (S)-2-Methylbutanoyl-CoA. (S)-3-Methyl-2-oxopentanoic acid + CoA + NAD+ <=> (S)-2-Methylbutanoyl-CoA + CO2 + NADH + H+ (R03171, EC 1.2.1.25). Catalysed by 2-oxoisovalerate dehydrogenase E1 component subunit alpha: WT74_14610, WT74_18525; 2-oxoisovalerate dehydrogenase E1 component subunit beta: WT74_14605, WT74_18530; dihydrolipoyl dehydrogenase: WT74_07630, WT74_11155, WT74_18540; 2-oxoisovalerate dehydrogenase E2 component (dihydrolipoyl transacylase): WT74_14600, WT74_18535.
* alpha-Isopropylmalate => (2R,3S)-3-Isopropylmalate. (2R,3S)-3-Isopropylmalate <=> alpha-Isopropylmalate (R10170, EC 4.2.1.33). Catalysed by 3-isopropylmalate/(R)-2-methylmalate dehydratase large subunit: WT74_24190; 3-isopropylmalate/(R)-2-methylmalate dehydratase small subunit: WT74_24200.
* (2R,3S)-3-Isopropylmalate => 4-Methyl-2-oxopentanoate. (2R,3S)-3-Isopropylmalate + NAD+ <=> 4-Methyl-2-oxopentanoate + CO2 + NADH + H+ (R10052, EC 1.1.1.85). Catalysed by 3-isopropylmalate dehydrogenase: WT74_24205.
* 4-Methyl-2-oxopentanoate <=> L-Leucine. L-Leucine + 2-Oxoglutarate <=> 4-Methyl-2-oxopentanoate + L-Glutamate (R01090, EC 2.6.1.42). Catalysed by branched-chain amino acid aminotransferase: WT74_13970.
* 4-Methyl-2-oxopentanoate => 3-Methylbutanoyl-CoA. 4-Methyl-2-oxopentanoate + CoA + NAD+ <=> 3-Methylbutanoyl-CoA + CO2 + NADH + H+ (R01651, EC 1.2.1.25). Catalysed by 2-oxoisovalerate dehydrogenase E1 component subunit alpha: WT74_14610, WT74_18525; 2-oxoisovalerate dehydrogenase E1 component subunit beta: WT74_14605, WT74_18530; dihydrolipoyl dehydrogenase: WT74_07630, WT74_11155, WT74_18540; 2-oxoisovalerate dehydrogenase E2 component (dihydrolipoyl transacylase): WT74_14600, WT74_18535.
* L-Alanine <=> Pyruvate. L-Alanine + Glyoxylate <=> Pyruvate + Glycine (R00369, EC 2.6.1.-). Catalysed by 2-aminoadipate transaminase: WT74_03860, WT74_12405, WT74_21745.
* 2-(2'-Methylthio)ethylmalic acid <=> 3-(2'-Methylthio)ethylmalic acid (R08620, EC 4.2.1.170). Catalysed by 3-isopropylmalate/(R)-2-methylmalate dehydratase large subunit: WT74_24190.
* Links 2-Oxo-5-methylthiopentanoic acid and Homomethionine. 2-Oxo-5-methylthiopentanoic acid + L-Amino acid <=> Homomethionine + 2-Oxo acid (R08622, EC 2.6.1.-). Catalysed by branched-chain amino acid aminotransferase: WT74_13970.
* 2-(3'-Methylthio)propylmalic acid <=> 3-(3'-Methylthio)propylmalic acid (R08624, EC 4.2.1.170). Catalysed by 3-isopropylmalate/(R)-2-methylmalate dehydratase large subunit: WT74_24190.
* Links 2-Oxo-6-methylthiohexanoic acid and Dihomomethionine. 2-Oxo-6-methylthiohexanoic acid + L-Amino acid <=> Dihomomethionine + 2-Oxo acid (R08626, EC 2.6.1.-). Catalysed by branched-chain amino acid aminotransferase: WT74_13970.
* 2-(4'-Methylthio)butylmalic acid <=> 3-(4'-Methylthio)butylmalic acid (R08628, EC 4.2.1.170). Catalysed by 3-isopropylmalate/(R)-2-methylmalate dehydratase large subunit: WT74_24190.
* 2-(5'-Methylthio)pentylmalic acid <=> 3-(5'-Methylthio)pentylmalic acid (R08634, EC 4.2.1.170). Catalysed by 3-isopropylmalate/(R)-2-methylmalate dehydratase large subunit: WT74_24190.
* 2-(6'-Methylthio)hexylmalic acid <=> 3-(6'-Methylthio)hexylmalic acid (R08641, EC 4.2.1.170). Catalysed by 3-isopropylmalate/(R)-2-methylmalate dehydratase large subunit: WT74_24190.
* 2-(7'-Methylthio)heptylmalic acid <=> 3-(7'-Methylthio)heptylmalic acid (R08645, EC 4.2.1.170). Catalysed by 3-isopropylmalate/(R)-2-methylmalate dehydratase large subunit: WT74_24190.

## Modules complete in this genome
* Valine/isoleucine biosynthesis, pyruvate => valine / 2-oxobutanoate => isoleucine (M00019)
* Ornithine biosynthesis, glutamate => ornithine (M00028)
* Citrate cycle, first carbon oxidation, oxaloacetate => 2-oxoglutarate (M00010)
* Citrate cycle, second carbon oxidation, 2-oxoglutarate => oxaloacetate (M00011)
* Leucine biosynthesis, 2-oxoisovalerate => 2-oxoisocaproate (M00432)
* Pyruvate oxidation, pyruvate => acetyl-CoA (M00307)

## Related pathways
* Citrate cycle (TCA cycle); Arginine biosynthesis; Alanine, aspartate and glutamate metabolism; Glycine, serine and threonine metabolism; Cysteine and methionine metabolism; Valine, leucine and isoleucine biosynthesis; Lysine biosynthesis; Lysine degradation; Pyruvate metabolism; Propanoate metabolism; Methane metabolism
